One subsystem of Path2Models BMID000000140576, a genome-scale metabolic model of Salmonella typhimurium (strain ATCC 68169 / UK-1): 26 reactions and 62 genes.
The model assigns no subsystems; reactions are grouped by the KEGG pathway of their KEGG reaction, so a group may be only a fragment of its pathway. Arrows are two-way because the pipeline did not curate directions.

- H(+) + oxalatosuccinate(3-) <=> CO(2) + 2-oxoglutarate in the intracellular. oxalosuccinate carboxy-lyase (2-oxoglutarate-forming) (EC 1.1.1.41, 1.1.1.42, 4.1.1.-), encoded by STMUK_1206 or MetaCyc_GH9O_2273_MONOMER.
- 2 H(+) + 2-oxoglutarate + Thiamine diphosphate <=> CO(2) + 3-Carboxy-1-hydroxypropyl-ThPP in the intracellular. R00621 (EC 1.2.4.2), encoded by STMUK_0742 or STMUK_0156 or STMUK_0743.
- [Dihydrolipoyllysine-residue succinyltransferase] S-succinyldihydrolipoyllysine + Thiamine diphosphate <=> 3-Carboxy-1-hydroxypropyl-ThPP + Enzyme N6-(lipoyl)lysine in the intracellular. R03316 (EC 1.2.4.2), encoded by STMUK_0742 or STMUK_0156 or STMUK_0743.
- H(+) + [Dihydrolipoyllysine-residue acetyltransferase] S-acetyldihydrolipoyllysine + Thiamine diphosphate <=> 2-Hydroxyethyl-ThPP + Enzyme N6-(lipoyl)lysine in the intracellular. R03270 (EC 1.2.4.1), encoded by STMUK_0154 or STMUK_0155 or STMUK_0156.
- H(+) + H(+) + pyruvate + Thiamine diphosphate <=> CO(2) + 2-Hydroxyethyl-ThPP in the intracellular. pyruvate:thiamin diphosphate acetaldehydetransferase (decarboxylating) (EC 1.2.4.1, 2.2.1.6, 4.1.1.1), encoded by STMUK_0154 or STMUK_0118 or STMUK_0119 or STMUK_3781 or STMUK_3782 or STMUK_3888 or STMUK_3889 or STMUK_0155 or STMUK_0156 or MetaCyc_GH9O_188_MONOMER or MetaCyc_GH9O_2586_MONOMER.
- CO(2) + ADP + phosphoenolpyruvate <=> ATP + oxaloacetate in the intracellular. ATP:oxaloacetate carboxy-lyase (transphosphorylating;phosphoenolpyruvate-forming) (EC 4.1.1.49), encoded by STMUK_3486 or STMUK_4104 or MetaCyc_GH9O_4345_MONOMER or MetaCyc_GH9O_5094_MONOMER.
- H2O + acetyl-CoA(4-) + oxaloacetate <=> H(+) + CoA + citrate in the intracellular. acetyl-CoA:oxaloacetate C-acetyltransferase (thioester-hydrolysing) (EC 2.3.3.1, 2.3.3.3, 4.1.3.7), encoded by STMUK_0736 or STMUK_0060 or STMUK_0061 or STMUK_0062 or STMUK_0626 or STMUK_0627 or STMUK_0628 or STMUK_3108 or MetaCyc_GH9O_2799_MONOMER.
- H2O + cis-aconitate(3-) <=> citrate in the intracellular. citrate hydro-lyase (cis-aconitate-forming) (EC 4.2.1.3, 4.2.1.4), encoded by STMUK_0160 or STMUK_1683 or MetaCyc_GH9O_196_MONOMER or MetaCyc_GH9O_1536_MONOMER.
- CoA + citrate + ATP <=> acetyl-CoA(4-) + oxaloacetate + ADP + phosphate in the intracellular. acetyl-CoA:oxaloacetate C-acetyltransferase [(pro-S)-carboxymethyl-forming, ADP-phosphorylating] (EC 2.3.3.8, 4.1.3.6), encoded by STMUK_0736 or STMUK_0060 or STMUK_0061 or STMUK_0062 or STMUK_0626 or STMUK_0627 or STMUK_0628 or STMUK_3108.
- dihydrolipoylprotein + acetyl-CoA(4-) <=> CoA + [Dihydrolipoyllysine-residue acetyltransferase] S-acetyldihydrolipoyllysine in the intracellular. acetyl-CoA:enzyme N6-(dihydrolipoyl)lysine S-acetyltransferase (EC 2.3.1.12), encoded by STMUK_0155 or STMUK_0154 or STMUK_0156.
- H(+) + CO(2) + reduced ferredoxin + acetyl-CoA(4-) <=> CoA + oxidized ferredoxin + pyruvate in the intracellular. pyruvate:ferredoxin 2-oxidoreductase (CoA-acetylating) (EC 1.2.7.-, 1.2.7.1), encoded by STMUK_0154 or STMUK_0155 or STMUK_0156 or STMUK_0848 or STMUK_0939 or STMUK_3230 or STMUK_4099 or STMUK_1620.
- 2 H(+) + CO(2) + 2 reduced ferredoxin + succinyl-CoA(5-) <=> CoA + 2 oxidized ferredoxin + 2-oxoglutarate in the intracellular. 2-oxoglutarate:ferredoxin oxidoreductase (decarboxylating) (EC 1.2.7.3), encoded by STMUK_0156 or STMUK_0742 or STMUK_0743.
- NAD(+) + isocitrate(3-) <=> NADH(2-) + CO(2) + 2-oxoglutarate in the intracellular. Isocitrate:NAD+ oxidoreductase (decarboxylating) (EC 1.1.1.286, 1.1.1.41), encoded by STMUK_1206.
- H(+) + oxaloacetate + GTP <=> CO(2) + GDP(2-) + phosphoenolpyruvate in the intracellular. GTP:oxaloacetate carboxy-lyase (adding GTP;phosphoenolpyruvate-forming) (EC 4.1.1.32), encoded by STMUK_3486 or STMUK_4104 or MetaCyc_GH9O_4345_MONOMER or MetaCyc_GH9O_5094_MONOMER.
- H(+) + CO(2) + phosphoenolpyruvate + IDP <=> ITP(3-) + oxaloacetate in the intracellular. ITP:oxaloacetate carboxy-lyase (adding ITP; phosphoenolpyruvate-forming) (EC 4.1.1.32, 4.1.1.49), encoded by STMUK_3486 or STMUK_4104.
- H(+) + phosphate + IDP + succinyl-CoA(5-) <=> CoA + succinate(2-) + ITP(3-) in the intracellular. Succinate:CoA ligase (IDP-forming) (EC 6.2.1.4), encoded by STMUK_0744 or STMUK_0745.
- ADP + phosphate + succinyl-CoA(5-) <=> CoA + succinate(2-) + ATP in the intracellular. Succinate:CoA ligase (ADP-forming) (EC 6.2.1.4, 6.2.1.5), encoded by STMUK_0744 or STMUK_0745.
- H(+) + CoA + succinate(2-) + GTP <=> GDP(2-) + phosphate + succinyl-CoA(5-) in the intracellular. Succinate:CoA ligase (GDP-forming) (EC 6.2.1.4), encoded by STMUK_0744 or STMUK_0745.
- dihydrolipoylprotein + succinyl-CoA(5-) <=> CoA + [Dihydrolipoyllysine-residue succinyltransferase] S-succinyldihydrolipoyllysine in the intracellular. succinyl-CoA:enzyme N6-(dihydrolipoyl)lysine S-succinyltransferase (EC 2.3.1.61), encoded by STMUK_0743 or STMUK_0156 or STMUK_0742.
- succinate(2-) + Ubiquinone <=> Ubiquinol + fumarate(2-) in the intracellular. Succinate:ubiquinone oxidoreductase (EC 1.3.5.1), encoded by STMUK_0738 or STMUK_0739 or STMUK_0740 or STMUK_0741 or STMUK_4325 or STMUK_4326 or STMUK_4327 or STMUK_4328.
- H2O + fumarate(2-) <=> (S)-malate in the intracellular. (S)-malate hydro-lyase (fumarate-forming) (EC 4.2.1.2), encoded by STMUK_0767 or STMUK_0768 or STMUK_1432 or STMUK_1433 or STMUK_4285 or MetaCyc_GH9O_1847_MONOMER or MetaCyc_GH9O_2758_MONOMER.
- H(+) + NADH(2-) + oxaloacetate <=> NAD(+) + (S)-malate in the intracellular. (S)-malate:NAD+ oxidoreductase (EC 1.1.1.299, 1.1.1.37, 1.1.1.38), encoded by STMUK_3345.
- H(+) + NADH(2-) + Enzyme N6-(lipoyl)lysine <=> dihydrolipoylprotein + NAD(+) in the intracellular. enzyme N6-(dihydrolipoyl)lysine:NAD+ oxidoreductase (EC 1.8.1.4), encoded by STMUK_0156 or STMUK_0742 or STMUK_0743 or STMUK_0154 or STMUK_0155.
- pyruvate + ATP + bicarbonate <=> H(+) + oxaloacetate + ADP + phosphate in the intracellular. Pyruvate:carbon-dioxide ligase (ADP-forming) (EC 6.4.1.1), encoded by STMUK_0055 or STMUK_0056 or STMUK_0057 or STMUK_0772 or STMUK_0773 or STMUK_3337 or STMUK_3339.
- H(+) + oxalatosuccinate(3-) + NADPH <=> NADP(+) + isocitrate(3-) in the intracellular. Isocitrate:NADP+ oxidoreductase (EC 1.1.1.42), encoded by STMUK_1206.
- H2O + cis-aconitate(3-) <=> isocitrate(3-) in the intracellular. isocitrate hydro-lyase (cis-aconitate-forming) (EC 4.2.1.3), encoded by STMUK_0160 or STMUK_1683.

Genes: STMUK_0154, STMUK_0118, STMUK_0119, STMUK_3781, STMUK_3782, STMUK_3888, STMUK_3889, STMUK_0155, STMUK_0156, MetaCyc_GH9O_188_MONOMER, MetaCyc_GH9O_2586_MONOMER, STMUK_0742, STMUK_0743, STMUK_3486, STMUK_4104, MetaCyc_GH9O_4345_MONOMER, MetaCyc_GH9O_5094_MONOMER, STMUK_0744, STMUK_0745, STMUK_1206, MetaCyc_GH9O_2273_MONOMER, STMUK_0767, STMUK_0768, STMUK_1432, STMUK_1433, STMUK_4285, MetaCyc_GH9O_1847_MONOMER, MetaCyc_GH9O_2758_MONOMER, STMUK_0160, STMUK_1683, MetaCyc_GH9O_196_MONOMER, MetaCyc_GH9O_1536_MONOMER, STMUK_0736, STMUK_0060, STMUK_0061, STMUK_0062, STMUK_0626, STMUK_0627, STMUK_0628, STMUK_3108, MetaCyc_GH9O_2799_MONOMER, STMUK_3345, STMUK_0848, STMUK_0939, STMUK_3230, STMUK_4099, STMUK_1620, STMUK_0055, STMUK_0056, STMUK_0057, STMUK_0772, STMUK_0773, STMUK_3337, STMUK_3339, STMUK_0738, STMUK_0739, STMUK_0740, STMUK_0741, STMUK_4325, STMUK_4326, STMUK_4327, STMUK_4328

Subsystem: Citrate cycle (TCA cycle)